588.252 (emmamglass/ProbioticsAndWomensHealth): Selenocompound metabolism
Organism: Providencia stuartii
9 reactions and 32 genes.
The model file names no subsystems; reactions are grouped by the subsystem or pathway that their identifiers have in BiGG, VMH, KEGG or MetaCyc, so a group may be only a fragment of its pathway.
The model names genes by KEGG entries, such as alus:STSP2_00020. These are probably homologs, not this organism's own genes.

1. ATP:selenate adenylyltransferase (rxn23129_c), EC 2.7.7.4
   Selenate + ATP <=> PPi + Adenylylselenate  (cytosol)
   Genes: alus:STSP2_00020 or nja:NSJP_1464 or rop:ROP_09870 or mee:DA075_27050 or pvc:G3341_04600 or rbs:RHODOSMS8_02759 or brk:CWS35_01960 or azm:DM194_02820 or sno:Snov_3279 or maqu:Maq22A_c18930 or pvc:G3341_04605

2. Hydrogen selenide:NADP+ oxidoreductase (rxn32752_c), EC 1.8.1.-, 1.8.1.9
   Selenite + 3 NADPH + 4 H+ <=> Selenide + 3 H2O + 3 NADP  (cytosol)
   Genes: mkr:MKOR_10210 or pvc:G3341_14310 or chy:CHY_0560 or tac:Ta0984 or git:C6V83_10585 or hdl:HALDL1_09755 or emt:CPZ25_015905

3. Selenide,Water Dikinase (rxn27531_c), EC 2.7.9.3
   H2O + ATP + Selenide <=> Phosphate + AMP + H+ + Selenophosphate  (cytosol)
   Genes: pvc:G3341_09785 or spiu:SPICUR_01395

4. Selenocysteine synthase (rxn35492_c), EC 2.9.1.1
   Selenophosphate + L-Seryl-tRNA(Sec) <=> L-Selenocysteinyl-tRNA(Sec) + Phosphate + 2 H+  (cytosol)
   Genes: pvc:G3341_19395 or pvc:G3341_16390

5. methaneselenol:NADP+ oxidoreductase (rxn16213_c), EC 1.8.1.9
   Methylselenic acid + 2 NADPH + 3 H+ <=> Methaneselenol + 2 H2O + 2 NADP  (cytosol)
   Genes: mkr:MKOR_10210 or pvc:G3341_14310 or chy:CHY_0560 or tac:Ta0984 or git:C6V83_10585 or hdl:HALDL1_09755 or emt:CPZ25_015905

6. Selenomethionine methanethiol-lyase (deaminating) (rxn03263_c), EC 4.4.1.1, 4.4.1.11
   Selenomethionine + H2O <=> Methaneselenol + NH3 + 2-Oxobutyrate  (cytosol)
   Genes: pvc:G3341_03350 or pvc:G3341_04535 or cbi:CLJ_B0032

7. O-phosphorylhomoserine phosphate-lyase (adding selenocysteine) (rxn31264_c), EC 2.5.1.48
   O-Phosphorylhomoserine + Selenocysteine <=> Phosphate + Selenocystathionine  (cytosol)
   Genes: pvc:G3341_18870

8. Selenocystathionine L-homocysteine-lyase (deaminating) (rxn03379_c), EC 4.4.1.8
   Selenocystathionine + H2O <=> NH3 + Pyruvate + Selenohomocysteine  (cytosol)
   Genes: pvc:G3341_03245 or tta:Theth_1508

9. 5-methyltetrahydropteroyltri-L-glutamate:L-selenohomocysteine Se-methyltransferase (rxn16206_c), EC 2.1.1.13, 2.1.1.14
   Selenohomocysteine + 5-Methyltetrahydropteroyltri-L-glutamate <=> Selenomethionine + Tetrahydropteroyltri-L-glutamate  (cytosol)
   Genes: gry:D7I44_01340 or pvc:G3341_01915 or daa:AKL17_2636 or pvc:G3341_02535